Streptococcus_67 (cgj-tang/MAMBO_MCMC_run): Fatty acid elongation
Organism: an organism or community that the file does not name
6 reactions and 1 gene.
The model file names no subsystems; reactions are grouped by the subsystem or pathway that their identifiers have in BiGG, VMH, KEGG or MetaCyc, so a group may be only a fragment of its pathway.

1. Lauroyl-CoA:acetyl-CoA C-acyltransferase, EC 2.3.1.16
   Acetyl-CoA + Lauroyl-CoA <=> CoA + 3-Oxotetradecanoyl-CoA  (cytosol_0)
   Genes: kb|g.2790.peg.184

2. Hexanoyl-CoA:acetyl-CoA C-acyltransferase, EC 2.3.1.16
   Acetyl-CoA + Hexanoyl-CoA <=> CoA + 3-Oxooctanoyl-CoA  (cytosol_0)
   Genes: kb|g.2790.peg.184

3. myristoyl-CoA:acetylCoA C-myristoyltransferase, EC 2.3.1.155, 2.3.1.16
   Acetyl-CoA + Myristoyl-CoA <=> CoA + 3-Oxopalmitoyl-CoA  (cytosol_0)
   Genes: kb|g.2790.peg.184

4. Acetyl-CoA:acetyl-CoA C-acetyltransferase, EC 2.3.1.16, 2.3.1.9
   Acetyl-CoA + Butyryl-CoA <=> CoA + 3-Oxohexanoyl-CoA  (cytosol_0)
   Genes: (kb|g.2790.peg.184) or (kb|g.2790.peg.184)

5. Decanoyl-CoA:acetyl-CoA C-acyltransferase, EC 2.3.1.16
   Acetyl-CoA + Decanoyl-CoA <=> CoA + 3-Oxododecanoyl-CoA  (cytosol_0)
   Genes: kb|g.2790.peg.184

6. Octanoyl-CoA:acetyl-CoA C-acyltransferase, EC 2.3.1.16
   Acetyl-CoA + Octanoyl-CoA <=> CoA + 3-Oxodecanoyl-CoA  (cytosol_0)
   Genes: kb|g.2790.peg.184